One subsystem of Path2Models BMID000000142735, a genome-scale metabolic model of Chlamydia trachomatis L2b/Ams3: 8 reactions and 5 genes.
The model assigns no subsystems; reactions are grouped by the KEGG pathway of their KEGG reaction, so a group may be only a fragment of its pathway. Arrows are two-way because the pipeline did not curate directions.

reaction | equation | compartment | EC | gene rule | PMID
citrate hydro-lyase (cis-aconitate-forming) | H2O + cis-aconitate(3-) <-> citrate | intracellular | 4.2.1.3, 4.2.1.4 | - | -
acetyl-CoA:oxaloacetate C-acetyltransferase (thioester-hydrolysing) | H2O + acetyl-CoA(4-) + oxaloacetate <-> H(+) + CoA + citrate | intracellular | 2.3.3.1, 2.3.3.3, 4.1.3.7 | - | -
10-Formyltetrahydrofolate amidohydrolase | H2O + 10-formyltetrahydrofolate(2-) <-> H(+) + formate + (6S)-5,6,7,8-tetrahydrofolate | intracellular | 3.5.1.10 | - | -
5,10-Methylenetetrahydrofolate:glycine hydroxymethyltransferase | (6R)-5,10-methylenetetrahydrofolate + H2O + glycine <-> L-serine + (6S)-5,6,7,8-tetrahydrofolate | intracellular | 2.1.2.1 | L2BAMS3_00450 or MetaCyc_GJU4_458_MONOMER | -
L-Serine:glyoxylate aminotransferase | L-serine + glyoxylate <-> glycine + 3-hydroxypyruvate | intracellular | 2.6.1.45 | L2BAMS3_00450 | -
glycine synthase | glycine + (6S)-5,6,7,8-tetrahydrofolate + NAD(+) <-> NADH(2-) + CO(2) + NH4(+) + (6R)-5,10-methylenetetrahydrofolate | intracellular | 1.4.4.2, 1.8.1.4, 2.1.2.10 | L2BAMS3_00287 or MetaCyc_GJU4_588_MONOMER | -
(S)-malate:NAD+ oxidoreductase | H(+) + NADH(2-) + oxaloacetate <-> NAD(+) + (S)-malate | intracellular | 1.1.1.299, 1.1.1.37, 1.1.1.38 | L2BAMS3_00389 | -
hydrogen-peroxide:hydrogen-peroxide oxidoreductase | 2 H2O + dioxygen <-> 2 hydrogen peroxide | intracellular | 1.11.1.21, 1.11.1.6 | - | -

Genes: L2BAMS3_00389, L2BAMS3_00450, MetaCyc_GJU4_458_MONOMER, L2BAMS3_00287, MetaCyc_GJU4_588_MONOMER

Subsystem: Glyoxylate and dicarboxylate metabolism